# De Novo Triacylglycerol Biosynthesis TG(20:4(8Z,11Z,14Z,17Z)/15:0/22:5(7Z,10Z,13Z,16Z,19Z)) (SMP0025909, PW026784)

Organism: Homo sapiens
Category: Metabolic

## Description
A triglyceride (TG, triacylglycerol, TAG, or triacylglyceride) is an ester derived from glycerol and three fatty acids. Triglycerides are the main constituents of body fat in humans and other animals, as well as vegetable fat. They are also present in the blood to enable the bidirectional transference of adipose fat and blood glucose from the liver, and are a major component of human skin oils. (Wikipedia) De novo biosynthesis of triglycerides is also known as the phosphatidic acid pathway, and it is mainly associated with the liver and adipose tissue. All membrane-localized enzymes are coloured dark green in the image. First, dihydroxyacetone phosphate (or glycerone phosphate) from glycolysis is used by the cytosolic enzyme glycerol-3-phosphate dehydrogenase [NAD(+)] to synthesize sn-glycerol 3-phosphate. Second, the mitochondrial outer membrane enzyme glycerol-3-phosphate acyltransferase esterifies an acyl-group to the sn-1 position of sn-glycerol 3-phosphate to form 1-acyl-sn-glycerol 3-phosphate (lysophosphatidic acid or LPA). The next three steps are localized to the endoplasmic reticulum membrane. The enzyme 1-acyl-sn-glycerol-3-phosphate acyltransferase converts LPA into phosphatidic acid (1,2-diacyl-sn-glycerol 3-phosphate) by esterifying an acyl-group to the sn-2 position of the glycerol backbone. Next, magnesium-dependent phosphatidate phosphatase catalyzes the conversion of phosphatidic acid into diacylglycerol. Last, the enzyme diacylglycerol O-acyltransferase synthesizes triacylglycerol from diacylglycerol and a fatty acyl-CoA.

## Steps
1. NADH + Dihydroxyacetone phosphate + Hydrogen Ion => NAD + Glycerol 3-phosphate; enzyme: Glycerol-3-phosphate dehydrogenase [NAD(+)], cytoplasmic (GPD1)
2. Eicosatetraenoyl-CoA + Glycerol 3-phosphate => Coenzyme A + LPA(20:4(8Z,11Z,14Z,17Z)/0:0); enzyme: Glycerol-3-phosphate acyltransferase 1, mitochondrial (GPAM)
3. Pentadecanoyl-CoA + LPA(20:4(8Z,11Z,14Z,17Z)/0:0) => Coenzyme A + PA(20:4(8Z,11Z,14Z,17Z)/15:0); enzyme: 1-acyl-sn-glycerol-3-phosphate acyltransferase alpha (AGPAT1)
4. PA(20:4(8Z,11Z,14Z,17Z)/15:0) + Water => DG(20:4(8Z,11Z,14Z,17Z)/15:0/0:0) + Phosphate; enzyme: Phosphatidate phosphatase LPIN1 (LPIN1)
5. Clupanodonoyl-CoA + DG(20:4(8Z,11Z,14Z,17Z)/15:0/0:0) => Coenzyme A + TG(20:4(8Z,11Z,14Z,17Z)/15:0/22:5(7Z,10Z,13Z,16Z,19Z)); enzyme: Diacylglycerol O-acyltransferase 1 (DGAT1)

## Linked pathways
Glycolysis via Dihydroxyacetone phosphate

## Proteins
Glycerol-3-phosphate acyltransferase 1, mitochondrial (GPAM, Q9HCL2); Glycerol-3-phosphate dehydrogenase [NAD(+)], cytoplasmic (GPD1, P21695); 1-acyl-sn-glycerol-3-phosphate acyltransferase alpha (AGPAT1, Q99943); Diacylglycerol O-acyltransferase 1 (DGAT1, O75907); Phosphatidate phosphatase LPIN1 (LPIN1, Q14693)

## Metabolites
Clupanodonoyl-CoA; Coenzyme A; DG(20:4(8Z,11Z,14Z,17Z)/15:0/0:0); Dihydroxyacetone phosphate; Eicosatetraenoyl-CoA; Glycerol 3-phosphate; Hydrogen Ion; LPA(20:4(8Z,11Z,14Z,17Z)/0:0); NAD; NADH; PA(20:4(8Z,11Z,14Z,17Z)/15:0); Pentadecanoyl-CoA; Phosphate; TG(20:4(8Z,11Z,14Z,17Z)/15:0/22:5(7Z,10Z,13Z,16Z,19Z)); Water

## References
PMID 18238778, PMID 21873652, PMID 16214399, PMID 8944226, PMID 24549054, PMID 7772607, PMID 14702039, PMID 17974005